Nicotinate and nicotinamide metabolism in Campylobacter jejuni subsp. jejuni 81116
Subsystem of 407148.6 (emmamglass/PATHGENN), a genome-scale metabolic model of Campylobacter jejuni subsp. jejuni 81116. It holds 11 reactions and 12 genes.
The model file names no subsystems; reactions are grouped by the subsystem or pathway that their identifiers have in BiGG, VMH, KEGG or MetaCyc, so a group may be only a fragment of its pathway.
Identifiers like cju:C8J_1318 are KEGG genes, often of other species, which seem to stand in for this genome's matching genes.

reaction | equation | compartment | EC | gene rule | PMID
Atp:Nicotinamide-Nucleotide Adenylyltransferase, Nucleus | Nicotinamide ribonucleotide + ATP ⇌ NAD + PPi | cytosol | 2.7.7.1, 2.7.7.18 | cju:C8J_1318 or ccv:CCV52592_1250 | -
Nicotinamide ribonucleotide phosphohydrolase | H2O + Nicotinamide ribonucleotide ⇌ N-Ribosylnicotinamide + Phosphate | cytosol | 3.1.3.5 | tnr:Thena_1171 or cju:C8J_0270 | -
N-ribosylnicotinamide ribohydrolase | H2O + N-Ribosylnicotinamide → Nicotinamide + beta-D-Ribofuranose + H+ | cytosol | 3.2.2.-, 3.2.2.1 | clq:UPTC4110_1319 | -
Nicotinamidase | H2O + Nicotinamide ⇌ NH3 + Niacin | cytosol | 3.5.1.19, 3.5.1.4 | cpel:CPEL_0209 | -
Nicotinate Phosphoribosyltransferase | PPi + Nicotinate ribonucleotide ⇌ Niacin + PRPP | cytosol | 2.4.2.11 | aaxa:NCTC10138_01451 or cju:C8J_0208 | -
Rxnbwi-19.X | ATP + NAD ⇌ NADP + ADP + H+ | cytosol | 2.7.1.23 | cju:C8J_0600 | -
Quinolinate Synthase | Iminoaspartate + Glycerone-phosphate → Quinolinate + 2 H2O + Phosphate + H+ | cytosol | 2.5.1.72 | saga:M5M_19155 | -
Nicotinamide-D-ribonucleotide amidohydrolase | H2O + Nicotinamide ribonucleotide ⇌ NH3 + Nicotinate ribonucleotide | cytosol | 3.5.1.42 | cju:C8J_1003 | -
Atp:Nicotinamide-Nucleotide Adenylyltransferase, Nucleus | Nicotinate ribonucleotide + ATP → Deamido-NAD + PPi | cytosol | 2.7.7.1, 2.7.7.18 | cju:C8J_1318 or ccv:CCV52592_1250 | -
Nad(+) Synthetase | ATP + NH3 + Deamido-NAD → NAD + PPi + AMP + 2 H+ | cytosol | 6.3.1.5, 6.3.5.1 | cju:C8J_0761 | -
Nicotinate D-ribonucleotide phosphohydrolase | H2O + Nicotinate ribonucleotide → Nicotinate D-ribonucleoside + Phosphate | cytosol | 3.1.3.5 | tnr:Thena_1171 or cju:C8J_0270 | -